One subsystem of 652.6 (emmamglass/ProbioticsAndWomensHealth), a genome-scale metabolic model of Aeromonas schubertii: 32 reactions and 42 genes.
The model file names no subsystems; reactions are grouped by the subsystem or pathway that their identifiers have in BiGG, VMH, KEGG or MetaCyc, so a group may be only a fragment of its pathway.
The model names genes by KEGG entries, such as asr:WL1483_4003. These are probably homologs, not this organism's own genes.

reaction | equation | compartment | EC | gene rule | PMID
rxn03394 | 2-Octaprenylphenol + NADPH + O2 + H+ → 2-Octaprenyl-6-hydroxyphenol + H2O + NADP | cytosol | 1.14.13.- | asr:WL1483_4003 | -
S-Adenosyl-L-Methionine:3-(All-Trans-Octaprenyl)Benzene-1,2-Diol 2-O-Methyltransferase | S-Adenosyl-L-methionine + 2-Octaprenyl-6-hydroxyphenol ⇌ 2-Octaprenyl-6-methoxyphenol + S-Adenosyl-homocysteine + H+ | cytosol | 2.1.1.222 | lmir:NCTC12852_01215 or asr:WL1483_2308 or pspg:AK823_00775 or sphm:G432_17560 or sus:Acid_7436 | -
R05614 | 2-Octaprenyl-3-methyl-5-hydroxy-6-methoxy-1,4-benzoquinone + S-Adenosyl-L-methionine ⇌ Ubiquinone-8 + S-Adenosyl-homocysteine + 3 H+ | cytosol | 2.1.1.64 | lmir:NCTC12852_01215 or asr:WL1483_2308 or pspg:AK823_00775 or sphm:G432_17560 or sus:Acid_7436 | -
S-Adenosyl-L-Methionine:3-Polyprenylcatechol 1-O-Methyltransferase; | S-Adenosyl-L-methionine + 3-Polyprenylcatechol ⇌ 2-Polyprenyl-6-methoxyphenol + S-Adenosyl-homocysteine + H+ | cytosol | 2.1.1.-, 2.1.1.222 | lmir:NCTC12852_01215 or asr:WL1483_2308 or pspg:AK823_00775 or sphm:G432_17560 or sus:Acid_7436 | -
R08781 | 2-Polyprenyl-3-methyl-5-hydroxy-6-methoxy-1,4-benzoquinone + S-Adenosyl-L-methionine ⇌ S-Adenosyl-homocysteine + Q | cytosol | 2.1.1.114, 2.1.1.64 | lmir:NCTC12852_01215 or asr:WL1483_2308 or pspg:AK823_00775 or sphm:G432_17560 or sus:Acid_7436 | -
R08774 | 2-Polyprenyl-6-methoxy-1,4-benzoquinone + S-Adenosyl-L-methionine ⇌ 2-Polyprenyl-3-methyl-6-methoxy-1,4-benzoquinone + S-Adenosyl-homocysteine + H+ | cytosol | 2.1.1.201 | asip:AQUSIP_07490 or din:Selin_2007 or nwa:Nwat_0856 or asr:WL1483_2511 or hsn:DV733_15275 | -
S-Adenosyl-L-Methione:Demethylmenaquinone Methyltransferase | S-Adenosyl-L-methionine + 2dmmq7 ⇌ S-Adenosyl-homocysteine + H+ + mql7 | cytosol | 2.1.1.163 | asip:AQUSIP_07490 or din:Selin_2007 or nwa:Nwat_0856 or asr:WL1483_2511 or hsn:DV733_15275 | -
S-adenosyl-L-methione:demethylmenaquinol methyltransferase | Demethylmenaquinol + S-Adenosyl-L-methionine ⇌ S-Adenosyl-homocysteine + H+ + Menaquinol | cytosol | 2.1.1.163 | asip:AQUSIP_07490 or din:Selin_2007 or nwa:Nwat_0856 or asr:WL1483_2511 or hsn:DV733_15275 | -
Nadh:Menaquinone Oxidoreductase | NADH + H+ + mql7 ⇌ NAD + Menaquinol | cytosol | 1.6.5.2 | esj:SJ05684_b55300 or dgi:Desgi_2643 or dat:HRM2_16600 or mmed:Mame_04798 or asr:WL1483_4913 | -
R08775 | NADPH + O2 + 2-Polyprenyl-3-methyl-6-methoxy-1,4-benzoquinone ⇌ 2-Polyprenyl-3-methyl-5-hydroxy-6-methoxy-1,4-benzoquinone + H2O + NADP | cytosol | 1.14.13.- | asr:WL1483_3523 | -
R08773 | O2 + 2-Polyprenyl-6-methoxyphenol ⇌ 2-Polyprenyl-6-methoxy-1,4-benzoquinone + H2O | cytosol | 1.14.13.- | asr:WL1483_3567 | -
2-polyprenylphenol,NADPH:oxygen oxidoreductase (6-hydroxylating) | 2-Polyprenylphenol + NADPH + O2 + H+ ⇌ 3-Polyprenylcatechol + H2O + NADP | cytosol | - | asr:WL1483_4003 | -
Tyrosine Transaminase | L-Tyrosine + 2-Oxoglutarate ⇌ p-hydroxyphenylpyruvate + L-Glutamate | cytosol | 2.6.1.1, 2.6.1.5, 2.6.1.57 | asr:WL1483_3693 or asr:WL1483_3290 or asr:WL1483_1602 | -
4-Hydroxyphenylpyruvate-Dioxygenase-Rxn.E | O2 + p-hydroxyphenylpyruvate → CO2 + Homogentisate | cytosol | 1.13.11.27 | asr:WL1483_447 | -
R07501 | 2-Methyl-6-phytylquinol + S-Adenosyl-L-methionine → 2,3-Dimethyl-5-phytylquinol + S-Adenosyl-homocysteine + H+ | cytosol | 2.1.1.-, 2.1.1.295 | micb:MicB006_2026 or vap:Vapar_5778 | -
R08588 | Dehypoxanthine futalosine → Cyclic de-hypoxanthine futalosine + 2 H+ | cytosol | 1.21.-.- | tts:Ththe16_1102 | -
Menf | Chorismate ⇌ Isochorismate | cytosol | 5.4.4.2, 5.4.99.6 | asr:WL1483_1613 or asr:WL1483_2668 | -
Sephchc Synthase | 2-Oxoglutarate + H+ + Isochorismate → CO2 + 2-Succinyl-5-enolpyruvyl-6-hydroxy-3-cyclohexene-1-carboxylate | cytosol | 2.2.1.9 | asr:WL1483_834 | -
5-Enolpyruvoyl-6-Hydroxy-2-Succinylcyclohex-3-Ene-1-Carboxylate Pyruvate-Lyase [(1R,6R)-6-Hydroxy-2-Succinylcyclohexa-2,4-Diene-1-Carboxylate-Forming] | 2-Succinyl-5-enolpyruvyl-6-hydroxy-3-cyclohexene-1-carboxylate → Pyruvate + SHCHC | cytosol | 4.2.99.20 | asr:WL1483_3250 or paek:D3873_08450 | -
(1R,6R)-6-hydroxy-2-succinylcyclohexa-2,4-diene-1-carboxylate hydrolyase (2-succinylbenzoate-forming) | SHCHC → Succinylbenzoate + H2O | cytosol | 4.2.1.113 | asr:WL1483_3927 | -
O-Succinylbenzoate:CoA ligase (AMP-forming) | Succinylbenzoate + ATP + CoA → Succinylbenzoyl-CoA + PPi + AMP + H+ | cytosol | 6.2.1.26 | asr:WL1483_3307 | -
Naphthoate Synthase | H+ + Succinylbenzoyl-CoA ⇌ H2O + 1,4-Dihydroxy-2-naphthoyl-CoA | cytosol | 4.1.3.36 | asr:WL1483_2643 | -
1,4-dihydroxy-2-naphthoyl-CoA hydrolase | 1,4-Dihydroxy-2-naphthoyl-CoA + H2O → 1-4-Dihydroxy-2-naphthoate + CoA + H+ | cytosol | 3.1.2.28 | amq:AMETH_6201 or asr:WL1483_4923 | -
rxn04673 | Phytyl diphosphate + 1-4-Dihydroxy-2-naphthoate → Demethylphylloquinone + CO2 + PPi + 2 H+ | cytosol | 2.5.1.- | asr:WL1483_2117 | -
rxn04674 | S-Adenosyl-L-methionine + Demethylphylloquinone → Vitamin K1 + S-Adenosyl-homocysteine + H+ | cytosol | 2.1.1.163 | asip:AQUSIP_07490 or din:Selin_2007 or nwa:Nwat_0856 or asr:WL1483_2511 or hsn:DV733_15275 | -
rxn03397_c | 2-Octaprenyl-6-methoxy-1,4-benzoquinone + S-Adenosyl-L-methionine → 2-Octaprenyl-3-methyl-6-methoxy-1,4-benzoquinone + S-Adenosyl-homocysteine + H+ | cytosol | 2.1.1.201 | asip:AQUSIP_07490 or din:Selin_2007 or nwa:Nwat_0856 or asr:WL1483_2511 or hsn:DV733_15275 | -
2-Octaprenyl-3-Methyl-6-Methoxy-1,4-Benzoquinone ,Nadph2:Oxygen Oxidoreductase | NADPH + O2 + 3 H+ + 2-Octaprenyl-3-methyl-6-methoxy-1,4-benzoquinone → 2-Octaprenyl-3-methyl-5-hydroxy-6-methoxy-1,4-benzoquinone + H2O + NADP | cytosol | 1.14.13.- | asr:WL1483_3523 | -
4-hydroxy-3-polyprenylbenzoate carboxy-lyase | CO2 + 2-Polyprenylphenol ⇌ 4-Hydroxy-3-polyprenylbenzoate + H+ | cytosol | 4.1.1.- | asr:WL1483_4718 or asr:WL1483_178 | -
Polyisopentenylpyrolinate:4-hydroxybenzoate nonaprenyltransferase | Polyprenyl diphosphate + 4-Hydroxybenzoate ⇌ PPi + H+ + 4-Hydroxy-3-polyprenylbenzoate | cytosol | 2.5.1.-, 2.5.1.39 | asr:WL1483_4173 | -
4-Hydroxybenzoyl-CoA hydrolase | 4-Hydroxybenzoyl-CoA + H2O → CoA + H+ + 4-Hydroxybenzoate | cytosol | 3.1.2.23 | hel:HELO_3952 or pbm:CL52_13830 | -
All-Trans-Octaprenyl-Diphosphate:4-Hydroxybenzoate 3-Octaprenyltransferase | 4-Hydroxybenzoate + Farnesylfarnesylgeraniol → 3-Octaprenyl-4-hydroxybenzoate + PPi + H+ | cytosol | 2.5.1.-, 2.5.1.39 | asr:WL1483_4173 | -
chorismate pyruvate-lyase (4-hydroxybenzoate-forming) | Chorismate → Pyruvate + 4-Hydroxybenzoate | cytosol | 4.1.3.40 | asr:WL1483_3570 | -

Subsystem: Ubiquinone and other terpenoid-quinone biosynthesis